Taurine and hypotaurine metabolism - Synechococcus sp. RCC307
KEGG pathway syr00430
Organism: Synechococcus sp. RCC307 (Prokaryotes > Bacteria > Cyanobacteriota > Synechococcus)
Projected from a reference pathway through KEGG orthologs, so not all of it need apply to this organism.
Class: Metabolism > Metabolism of other amino acids

[Reactions]
* L-Cysteate => Taurine. L-Cysteate <=> Taurine + CO2 (R01682, EC 4.1.1.15). Catalysed by glutamate decarboxylase: gadA (SynRCC307_1544).
* Taurine => 5-L-Glutamyl-taurine. (5-L-Glutamyl)-peptide + Taurine <=> Peptide + 5-L-Glutamyl-taurine (R01687, EC 2.3.2.2). Catalysed by gamma-glutamyltranspeptidase / glutathione hydrolase: ggt (SynRCC307_1652).
* L-Alanine <=> Pyruvate. L-Alanine + NAD+ + H2O <=> Pyruvate + Ammonia + NADH + H+ (R00396, EC 1.4.1.1). Catalysed by alanine dehydrogenase: ald (SynRCC307_1871).
* 3-Sulfino-L-alanine => Hypotaurine. 3-Sulfino-L-alanine <=> Hypotaurine + CO2 (R02466, EC 4.1.1.15). Catalysed by glutamate decarboxylase: gadA.
